# Biosynthesis of secondary metabolites - Staphylococcus aureus CA-347 (MRSA) (part 1 of 2)
KEGG pathway sauc01110
Organism: Staphylococcus aureus CA-347 (MRSA) (Prokaryotes > Bacteria > Bacilli > Staphylococcus)
Projected from a reference pathway through KEGG orthologs, so not all of it need apply to this organism.
Class: Pathway map

Valine/isoleucine biosynthesis, pyruvate => valine / 2-oxobutanoate => isoleucine (module M00019, complete in this genome)
1. Pyruvate <=> (S)-2-Acetolactate. (S)-2-Acetolactate + CO2 <=> 2 Pyruvate (R00226, EC 2.2.1.6). Catalysed by acetolactate synthase I/II/III large subunit: ilvB (CA347_2126), alsS (CA347_2296); acetolactate synthase I/III small subunit: CA347_2127.
2. (S)-2-Acetolactate <=> 3-Hydroxy-3-methyl-2-oxobutanoic acid (R05071, EC 1.1.1.86). Catalysed by ketol-acid reductoisomerase: ilvC (CA347_2128).
3. 3-Hydroxy-3-methyl-2-oxobutanoic acid <=> (R)-2,3-Dihydroxy-3-methylbutanoate. (R)-2,3-Dihydroxy-3-methylbutanoate + NADP+ <=> 3-Hydroxy-3-methyl-2-oxobutanoic acid + NADPH + H+ (R04440, EC 1.1.1.86). Catalysed by ketol-acid reductoisomerase: ilvC.
* Alternative to steps 2-3: (S)-2-Acetolactate => (R)-2,3-Dihydroxy-3-methylbutanoate. (R)-2,3-Dihydroxy-3-methylbutanoate + NADP+ <=> (S)-2-Acetolactate + NADPH + H+ (R04439, EC 1.1.1.86). Catalysed by ketol-acid reductoisomerase: ilvC.
4. (R)-2,3-Dihydroxy-3-methylbutanoate <=> 3-Methyl-2-oxobutanoic acid. (R)-2,3-Dihydroxy-3-methylbutanoate <=> 3-Methyl-2-oxobutanoic acid + H2O (R04441, EC 4.2.1.9). Catalysed by dihydroxy-acid dehydratase: ilvD (CA347_2125).
5. 3-Methyl-2-oxobutanoic acid <=> L-Valine. L-Valine + 2-Oxoglutarate <=> 3-Methyl-2-oxobutanoic acid + L-Glutamate (R01214, EC 2.6.1.42). Catalysed by branched-chain amino acid aminotransferase: ilvE (CA347_570).
6. New starting compound: 2-Oxobutanoate <=> (S)-2-Aceto-2-hydroxybutanoate. Pyruvate + 2-Oxobutanoate <=> (S)-2-Aceto-2-hydroxybutanoate + CO2 (R08648, EC 2.2.1.6). Catalysed by acetolactate synthase I/II/III large subunit: ilvB, alsS; acetolactate synthase I/III small subunit: CA347_2127.
7. (S)-2-Aceto-2-hydroxybutanoate <=> (R)-3-Hydroxy-3-methyl-2-oxopentanoate (R05069, EC 1.1.1.86). Catalysed by ketol-acid reductoisomerase: ilvC.
8. (R)-3-Hydroxy-3-methyl-2-oxopentanoate <=> (R)-2,3-Dihydroxy-3-methylpentanoate. (R)-2,3-Dihydroxy-3-methylpentanoate + NADP+ <=> (R)-3-Hydroxy-3-methyl-2-oxopentanoate + NADPH + H+ (R05068, EC 1.1.1.86). Catalysed by ketol-acid reductoisomerase: ilvC.
9. (R)-2,3-Dihydroxy-3-methylpentanoate <=> (S)-3-Methyl-2-oxopentanoic acid. (R)-2,3-Dihydroxy-3-methylpentanoate <=> (S)-3-Methyl-2-oxopentanoic acid + H2O (R05070, EC 4.2.1.9). Catalysed by dihydroxy-acid dehydratase: ilvD.
10. (S)-3-Methyl-2-oxopentanoic acid <=> L-Isoleucine. L-Isoleucine + 2-Oxoglutarate <=> (S)-3-Methyl-2-oxopentanoic acid + L-Glutamate (R02199, EC 2.6.1.42). Catalysed by branched-chain amino acid aminotransferase: ilvE.

Riboflavin biosynthesis, plants and bacteria, GTP => riboflavin/FMN/FAD (module M00125, complete in this genome)
1. GTP <=> 2,5-Diamino-6-(5-phospho-D-ribosylamino)pyrimidin-4(3H)-one. GTP + 4 H2O <=> Formate + 2,5-Diamino-6-(5-phospho-D-ribosylamino)pyrimidin-4(3H)-one + 2 Orthophosphate (R00425, EC 3.5.4.25). Catalysed by 3,4-dihydroxy 2-butanone 4-phosphate synthase / GTP cyclohydrolase II: ribA (CA347_1758).
2. 2,5-Diamino-6-(5-phospho-D-ribosylamino)pyrimidin-4(3H)-one <=> 5-Amino-6-(5'-phosphoribosylamino)uracil. 2,5-Diamino-6-(5-phospho-D-ribosylamino)pyrimidin-4(3H)-one + H2O <=> 5-Amino-6-(5'-phosphoribosylamino)uracil + Ammonia (R03459, EC 3.5.4.26). Catalysed by diaminohydroxyphosphoribosylaminopyrimidine deaminase / 5-amino-6-(5-phosphoribosylamino)uracil reductase: ribD (CA347_1760).
3. 5-Amino-6-(5'-phosphoribosylamino)uracil <=> 5-Amino-6-(5'-phospho-D-ribitylamino)uracil. 5-Amino-6-(5'-phospho-D-ribitylamino)uracil + NADP+ <=> 5-Amino-6-(5'-phosphoribosylamino)uracil + NADPH + H+ (R03458, EC 1.1.1.193). Catalysed by diaminohydroxyphosphoribosylaminopyrimidine deaminase / 5-amino-6-(5-phosphoribosylamino)uracil reductase: ribD.
4. 5-Amino-6-(5'-phospho-D-ribitylamino)uracil <=> 5-Amino-6-(1-D-ribitylamino)uracil. 5-Amino-6-(5'-phospho-D-ribitylamino)uracil + H2O <=> 5-Amino-6-(1-D-ribitylamino)uracil + Orthophosphate (R07280, EC 3.1.3.104). Catalysed by 5-amino-6-(5-phospho-D-ribitylamino)uracil phosphatase: CA347_892.
5. New starting compound: D-Ribulose 5-phosphate <=> L-3,4-Dihydroxybutan-2-one 4-phosphate. D-Ribulose 5-phosphate <=> L-3,4-Dihydroxybutan-2-one 4-phosphate + Formate (R07281, EC 4.1.99.12). Catalysed by 3,4-dihydroxy 2-butanone 4-phosphate synthase / GTP cyclohydrolase II: ribA.
6. 5-Amino-6-(1-D-ribitylamino)uracil + L-3,4-Dihydroxybutan-2-one 4-phosphate <=> 6,7-Dimethyl-8-(D-ribityl)lumazine. 5-Amino-6-(1-D-ribitylamino)uracil + L-3,4-Dihydroxybutan-2-one 4-phosphate <=> 6,7-Dimethyl-8-(D-ribityl)lumazine + 2 H2O + Orthophosphate (R04457, EC 2.5.1.78). Catalysed by 6,7-dimethyl-8-ribityllumazine synthase: ribH (CA347_1757).
7. 6,7-Dimethyl-8-(D-ribityl)lumazine <=> Riboflavin. 2 6,7-Dimethyl-8-(D-ribityl)lumazine <=> Riboflavin + 5-Amino-6-(1-D-ribitylamino)uracil (R00066, EC 2.5.1.9). Catalysed by riboflavin synthase: ribE (CA347_1759).
8. Riboflavin <=> FMN. ATP + Riboflavin <=> ADP + FMN (R00549, EC 2.7.1.26). Catalysed by riboflavin kinase / FMN adenylyltransferase: ribF (CA347_1190).
9. FMN <=> FAD. ATP + FMN <=> Diphosphate + FAD (R00161, EC 2.7.7.2). Catalysed by riboflavin kinase / FMN adenylyltransferase: ribF.

Menaquinone biosynthesis, chorismate (+ polyprenyl-PP) => menaquinol (module M00116, complete in this genome)
1. Chorismate <=> Isochorismate (R01717, EC 5.4.4.2). Catalysed by menaquinone-specific isochorismate synthase: CA347_959.
2. Isochorismate <=> 2-Succinyl-5-enolpyruvyl-6-hydroxy-3-cyclohexene-1-carboxylate. Isochorismate + 2-Oxoglutarate <=> 2-Succinyl-5-enolpyruvyl-6-hydroxy-3-cyclohexene-1-carboxylate + CO2 (R08165, EC 2.2.1.9). Catalysed by 2-succinyl-5-enolpyruvyl-6-hydroxy-3-cyclohexene-1-carboxylate synthase: menD (CA347_960).
3. 2-Succinyl-5-enolpyruvyl-6-hydroxy-3-cyclohexene-1-carboxylate <=> (1R,6R)-6-Hydroxy-2-succinylcyclohexa-2,4-diene-1-carboxylate. 2-Succinyl-5-enolpyruvyl-6-hydroxy-3-cyclohexene-1-carboxylate <=> (1R,6R)-6-Hydroxy-2-succinylcyclohexa-2,4-diene-1-carboxylate + Pyruvate (R08166, EC 4.2.99.20). Catalysed by 2-succinyl-6-hydroxy-2,4-cyclohexadiene-1-carboxylate synthase: menH (CA347_961).
4. (1R,6R)-6-Hydroxy-2-succinylcyclohexa-2,4-diene-1-carboxylate <=> 2-Succinylbenzoate. 2-Succinylbenzoate + H2O <=> (1R,6R)-6-Hydroxy-2-succinylcyclohexa-2,4-diene-1-carboxylate (R04031, EC 4.2.1.113). Catalysed by o-succinylbenzoate synthase: menC (CA347_1782).
5. 2-Succinylbenzoate <=> 2-Succinylbenzoyl-CoA. ATP + 2-Succinylbenzoate + CoA <=> AMP + Diphosphate + 2-Succinylbenzoyl-CoA (R04030, EC 6.2.1.26). Catalysed by o-succinylbenzoate---CoA ligase: menE (CA347_1784).
6. 2-Succinylbenzoyl-CoA <=> 1,4-Dihydroxy-2-naphthoyl-CoA. 2-Succinylbenzoyl-CoA <=> 1,4-Dihydroxy-2-naphthoyl-CoA + H2O (R07263, EC 4.1.3.36). Catalysed by naphthoate synthase: menB (CA347_962).
7. 1,4-Dihydroxy-2-naphthoyl-CoA <=> 1,4-Dihydroxy-2-naphthoate. 1,4-Dihydroxy-2-naphthoyl-CoA + H2O <=> 1,4-Dihydroxy-2-naphthoate + CoA (R07262, EC 3.1.2.28). Catalysed by 1,4-dihydroxy-2-naphthoyl-CoA hydrolase: CA347_865.
8. 1,4-Dihydroxy-2-naphthoate + all-trans-Polyprenyl diphosphate <=> Demethylmenaquinol. all-trans-Polyprenyl diphosphate + 1,4-Dihydroxy-2-naphthoate <=> Demethylmenaquinol + Diphosphate + CO2 (R10757, EC 2.5.1.74). Catalysed by 1,4-dihydroxy-2-naphthoate polyprenyltransferase: CA347_958.
9. Demethylmenaquinol <=> Menaquinol. Demethylmenaquinol + S-Adenosyl-L-methionine <=> Menaquinol + S-Adenosyl-L-homocysteine (R09736, EC 2.1.1.163). Catalysed by demethylmenaquinone methyltransferase / 2-methoxy-6-polyprenyl-1,4-benzoquinol methylase: ubiE (CA347_1407).

Shikimate pathway, phosphoenolpyruvate + erythrose-4P => chorismate (module M00022, complete in this genome)
1. Phosphoenolpyruvate + D-Erythrose 4-phosphate <=> 2-Dehydro-3-deoxy-D-arabino-heptonate 7-phosphate. Phosphoenolpyruvate + D-Erythrose 4-phosphate + H2O <=> 2-Dehydro-3-deoxy-D-arabino-heptonate 7-phosphate + Orthophosphate (R01826, EC 2.5.1.54). Catalysed by 3-deoxy-7-phosphoheptulonate synthase / chorismate mutase: aroA (CA347_1727).
2. 2-Dehydro-3-deoxy-D-arabino-heptonate 7-phosphate <=> 3-Dehydroquinate. 2-Dehydro-3-deoxy-D-arabino-heptonate 7-phosphate <=> 3-Dehydroquinate + Orthophosphate (R03083, EC 4.2.3.4). Catalysed by 3-dehydroquinate synthase: aroB (CA347_1402).
3. 3-Dehydroquinate <=> 3-Dehydroshikimate. 3-Dehydroquinate <=> 3-Dehydroshikimate + H2O (R03084, EC 4.2.1.10). Catalysed by 3-dehydroquinate dehydratase I: aroD (CA347_822).
4. 3-Dehydroshikimate <=> Shikimate. Shikimate + NADP+ <=> 3-Dehydroshikimate + NADPH + H+ (R02413, EC 1.1.1.25). Catalysed by shikimate dehydrogenase: aroE (CA347_1591).
5. Shikimate <=> Shikimate 3-phosphate. ATP + Shikimate <=> ADP + Shikimate 3-phosphate (R02412, EC 2.7.1.71). Catalysed by shikimate kinase: CA347_1535.
6. Shikimate 3-phosphate <=> 5-O-(1-Carboxyvinyl)-3-phosphoshikimate. Phosphoenolpyruvate + Shikimate 3-phosphate <=> Orthophosphate + 5-O-(1-Carboxyvinyl)-3-phosphoshikimate (R03460, EC 2.5.1.19). Catalysed by 3-phosphoshikimate 1-carboxyvinyltransferase: aroA (CA347_1401).
7. 5-O-(1-Carboxyvinyl)-3-phosphoshikimate <=> Chorismate. 5-O-(1-Carboxyvinyl)-3-phosphoshikimate <=> Chorismate + Orthophosphate (R01714, EC 4.2.3.5). Catalysed by chorismate synthase: aroC (CA347_1403).

Staphyloferrin B biosynthesis, L-serine => staphyloferrin B (module M00875, complete in this genome)
1. L-Serine <=> O-Phospho-L-serine. ATP + L-Serine <=> ADP + O-Phospho-L-serine (R12344, EC 2.7.1.225). Catalysed by L-serine kinase (ATP) / ParB family transcriptional regulator, heme-responsive regulator: CA347_135.
2. O-Phospho-L-serine <=> N-[(2S)-2-Amino-2-carboxyethyl]-L-glutamate. O-Phospho-L-serine + L-Glutamate <=> N-[(2S)-2-Amino-2-carboxyethyl]-L-glutamate + Orthophosphate (R11705, EC 2.5.1.140). Catalysed by N-(2-amino-2-carboxyethyl)-L-glutamate synthase: CA347_127.
3. N-[(2S)-2-Amino-2-carboxyethyl]-L-glutamate <=> L-2,3-Diaminopropanoate. N-[(2S)-2-Amino-2-carboxyethyl]-L-glutamate + NAD+ + H2O <=> 2-Oxoglutarate + L-2,3-Diaminopropanoate + NADH + H+ (R11655, EC 1.5.1.51). Catalysed by N-[(2S)-2-amino-2-carboxyethyl]-L-glutamate dehydrogenase: CA347_128.
4. L-2,3-Diaminopropanoate + Citrate <=> 2-[(L-Alanin-3-ylcarbamoyl)methyl]-2-hydroxybutanedioate. ATP + L-2,3-Diaminopropanoate + Citrate <=> AMP + Diphosphate + 2-[(L-Alanin-3-ylcarbamoyl)methyl]-2-hydroxybutanedioate (R12308, EC 6.3.2.54). Catalysed by L-2,3-diaminopropanoate---citrate ligase: CA347_131.
5. 2-[(L-Alanin-3-ylcarbamoyl)methyl]-2-hydroxybutanedioate <=> 2-[(2-Aminoethylcarbamoyl)methyl]-2-hydroxybutanedioate. 2-[(L-Alanin-3-ylcarbamoyl)methyl]-2-hydroxybutanedioate <=> 2-[(2-Aminoethylcarbamoyl)methyl]-2-hydroxybutanedioate + CO2 (R12309, EC 4.1.1.117). Catalysed by 2-[(L-alanin-3-ylcarbamoyl)methyl]-2-hydroxybutanedioate decarboxylase: CA347_134.
6. 2-[(2-Aminoethylcarbamoyl)methyl]-2-hydroxybutanedioate <=> 2-[(L-Alanin-3-ylcarbamoyl)methyl]-3-(2-aminoethylcarbamoyl)-2-hydroxypropanoate. ATP + 2-[(2-Aminoethylcarbamoyl)methyl]-2-hydroxybutanedioate + L-2,3-Diaminopropanoate <=> AMP + Diphosphate + 2-[(L-Alanin-3-ylcarbamoyl)methyl]-3-(2-aminoethylcarbamoyl)-2-hydroxypropanoate (R12311, EC 6.3.2.55). Catalysed by 2-[(L-alanin-3-ylcarbamoyl)methyl]-3-(2-aminoethylcarbamoyl)-2-hydroxypropanoate/diaminobutyryl-citryl-ethanolamine synthase: CA347_132.
7. 2-[(L-Alanin-3-ylcarbamoyl)methyl]-3-(2-aminoethylcarbamoyl)-2-hydroxypropanoate <=> Staphyloferrin B. ATP + 2-[(L-Alanin-3-ylcarbamoyl)methyl]-3-(2-aminoethylcarbamoyl)-2-hydroxypropanoate + 2-Oxoglutarate <=> AMP + Diphosphate + Staphyloferrin B (R12312, EC 6.3.2.56). Catalysed by staphyloferrin B/achromobactin synthase: CA347_129.

Tryptophan biosynthesis, chorismate => tryptophan (module M00023, complete in this genome)
1. Chorismate <=> Anthranilate. Chorismate + Ammonia <=> Anthranilate + Pyruvate + H2O (R00985, EC 4.1.3.27). Catalysed by anthranilate synthase component I: CA347_1304; anthranilate synthase component II: CA347_1305. Alternatively: Chorismate + L-Glutamine <=> Anthranilate + Pyruvate + L-Glutamate (R00986, EC 4.1.3.27). Catalysed by anthranilate synthase component I: CA347_1304; anthranilate synthase component II: CA347_1305.
2. Anthranilate <=> N-(5-Phospho-D-ribosyl)anthranilate. N-(5-Phospho-D-ribosyl)anthranilate + Diphosphate <=> Anthranilate + 5-Phospho-alpha-D-ribose 1-diphosphate (R01073, EC 2.4.2.18). Catalysed by anthranilate phosphoribosyltransferase: trpD (CA347_1306).
3. N-(5-Phospho-D-ribosyl)anthranilate <=> 1-(2-Carboxyphenylamino)-1-deoxy-D-ribulose 5-phosphate (R03509, EC 5.3.1.24). Catalysed by phosphoribosylanthranilate isomerase: CA347_1308.
4. 1-(2-Carboxyphenylamino)-1-deoxy-D-ribulose 5-phosphate <=> Indoleglycerol phosphate. 1-(2-Carboxyphenylamino)-1-deoxy-D-ribulose 5-phosphate <=> Indoleglycerol phosphate + CO2 + H2O (R03508, EC 4.1.1.48). Catalysed by indole-3-glycerol phosphate synthase: CA347_1307.
5. Indoleglycerol phosphate <=> L-Tryptophan. L-Serine + Indoleglycerol phosphate <=> L-Tryptophan + D-Glyceraldehyde 3-phosphate + H2O (R02722, EC 4.2.1.20). Catalysed by tryptophan synthase alpha chain: trpA (CA347_1310); tryptophan synthase beta chain: trpB (CA347_1309).

Threonine biosynthesis, aspartate => homoserine => threonine (module M00018, complete in this genome)
1. L-Aspartate <=> 4-Phospho-L-aspartate. ATP + L-Aspartate <=> ADP + 4-Phospho-L-aspartate (R00480, EC 2.7.2.4). Catalysed by aspartate kinase: CA347_1266, CA347_1328.
2. 4-Phospho-L-aspartate <=> L-Aspartate 4-semialdehyde. L-Aspartate 4-semialdehyde + Orthophosphate + NADP+ <=> 4-Phospho-L-aspartate + NADPH + H+ (R02291, EC 1.2.1.11). Catalysed by aspartate-semialdehyde dehydrogenase: asd (CA347_1329).
3. L-Aspartate 4-semialdehyde <=> L-Homoserine. L-Homoserine + NAD+ <=> L-Aspartate 4-semialdehyde + NADH + H+ (R01773, EC 1.1.1.3). Catalysed by homoserine dehydrogenase: CA347_1267. Alternatively: L-Homoserine + NADP+ <=> L-Aspartate 4-semialdehyde + NADPH + H+ (R01775, EC 1.1.1.3). Catalysed by homoserine dehydrogenase: CA347_1267.
4. L-Homoserine <=> O-Phospho-L-homoserine. ATP + L-Homoserine <=> ADP + O-Phospho-L-homoserine (R01771, EC 2.7.1.39). Catalysed by homoserine kinase: thrB (CA347_1269).
5. O-Phospho-L-homoserine <=> L-Threonine. O-Phospho-L-homoserine + H2O <=> L-Threonine + Orthophosphate (R01466, EC 4.2.3.1). Catalysed by threonine synthase: thrC (CA347_1268).

Staphyloxanthin biosynthesis, bacteria, farnesyl-PP => staphyloxanthin (module M01038, complete in this genome)
1. trans,trans-Farnesyl diphosphate <=> Presqualene diphosphate. 2 trans,trans-Farnesyl diphosphate <=> Diphosphate + Presqualene diphosphate (R00702, EC 2.5.1.96). Catalysed by 4,4'-diapophytoene synthase: crtM (CA347_2638).
2. Presqualene diphosphate <=> 4,4'-Diapophytoene. Presqualene diphosphate <=> 4,4'-Diapophytoene + Diphosphate (R09793, EC 2.5.1.96). Catalysed by 4,4'-diapophytoene synthase: crtM.
3. 4,4'-Diapophytoene <=> 4,4'-Diaponeurosporene. 4,4'-Diapophytoene + 3 FAD <=> 4,4'-Diaponeurosporene + 3 FADH2 (R07653, EC 1.3.8.2). Catalysed by 4,4'-diapophytoene desaturase: crtI (CA347_2637).
4. 4,4'-Diaponeurosporene => 4,4'-Diaponeurosporen-4-al. 4,4'-Diaponeurosporene + 2 Reduced acceptor + 2 Oxygen <=> 4,4'-Diaponeurosporen-4-al + 2 Acceptor + 3 H2O (R09727, EC 1.14.99.44). Catalysed by diapolycopene oxygenase: crtP (CA347_2640).
5. 4,4'-Diaponeurosporen-4-al => 4,4'-Diaponeurosporenic acid. 4,4'-Diaponeurosporen-4-al + Reduced acceptor + Oxygen <=> 4,4'-Diaponeurosporenic acid + Acceptor + H2O (R09728, EC 1.2.99.-). Catalysed by 4,4'-diapolycopenoate synthase / 4,4'-diaponeurosporenal dehydrogenase: CA347_2010; diapolycopene oxygenase: crtP.
6. 4,4'-Diaponeurosporenic acid <=> Glucosyl-4,4'-diaponeurosporenoate (R07655, EC 2.4.1.-). Catalysed by 4,4'-diaponeurosporenoate glycosyltransferase: crtQ (CA347_2639).
7. Glucosyl-4,4'-diaponeurosporenoate <=> Staphyloxanthin (R07656, EC 2.3.1.-). Catalysed by glycosyl-4,4'-diaponeurosporenoate acyltransferase: CA347_2641.

Pantothenate biosynthesis, valine/L-aspartate => pantothenate (module M00119, complete in this genome)
1. L-Valine <=> 3-Methyl-2-oxobutanoic acid. Reaction R01214 (ilvE), as in step 5 of module M00019.
2. 3-Methyl-2-oxobutanoic acid <=> 2-Dehydropantoate. 5,10-Methylenetetrahydrofolate + 3-Methyl-2-oxobutanoic acid + H2O <=> Tetrahydrofolate + 2-Dehydropantoate (R01226, EC 2.1.2.11). Catalysed by 3-methyl-2-oxobutanoate hydroxymethyltransferase: panB (CA347_2675).
3. 2-Dehydropantoate <=> (R)-Pantoate. Reaction R02472. No gene is listed for this step.
4. New starting compound: L-Aspartate <=> beta-Alanine. L-Aspartate <=> beta-Alanine + CO2 (R00489, EC 4.1.1.11). Catalysed by aspartate 1-decarboxylase: panD (CA347_2673).
5. (R)-Pantoate + beta-Alanine <=> Pantothenate. ATP + (R)-Pantoate + beta-Alanine <=> AMP + Diphosphate + Pantothenate (R02473, EC 6.3.2.1). Catalysed by pantoate--beta-alanine ligase: panC (CA347_2674).

Leucine biosynthesis, 2-oxoisovalerate => 2-oxoisocaproate (module M00432, complete in this genome)
1. 3-Methyl-2-oxobutanoic acid + Acetyl-CoA <=> alpha-Isopropylmalate. alpha-Isopropylmalate + CoA <=> Acetyl-CoA + 3-Methyl-2-oxobutanoic acid + H2O (R01213, EC 2.3.3.13). Catalysed by 2-isopropylmalate synthase: leuA (CA347_2129).
2. alpha-Isopropylmalate <=> (2R,3S)-3-Isopropylmalate. alpha-Isopropylmalate <=> 2-Isopropylmaleate + H2O (R03968, EC 4.2.1.33). Catalysed by 3-isopropylmalate/(R)-2-methylmalate dehydratase large subunit: leuC (CA347_2131); 3-isopropylmalate/(R)-2-methylmalate dehydratase small subunit: leuD (CA347_2132). Then: (2R,3S)-3-Isopropylmalate <=> 2-Isopropylmaleate + H2O (R04001, EC 4.2.1.33). Catalysed by 3-isopropylmalate/(R)-2-methylmalate dehydratase large subunit: leuC; 3-isopropylmalate/(R)-2-methylmalate dehydratase small subunit: leuD.
3. (2R,3S)-3-Isopropylmalate => 4-Methyl-2-oxopentanoate. (2R,3S)-3-Isopropylmalate + NAD+ <=> (2S)-2-Isopropyl-3-oxosuccinate + NADH + H+ (R04426, EC 1.1.1.85). Catalysed by 3-isopropylmalate dehydrogenase: leuB (CA347_2130). Then: 4-Methyl-2-oxopentanoate + CO2 <=> (2S)-2-Isopropyl-3-oxosuccinate (R01652). Non-enzymatic.

C10-C20 isoprenoid biosynthesis, bacteria (module M00364, complete in this genome)
1. Dimethylallyl diphosphate + Isopentenyl diphosphate <=> Geranyl diphosphate. Dimethylallyl diphosphate + Isopentenyl diphosphate <=> Diphosphate + Geranyl diphosphate (R01658, EC 2.5.1.1). Catalysed by geranylgeranyl diphosphate synthase, type II: CA347_1519.
2. Geranyl diphosphate + Isopentenyl diphosphate <=> trans,trans-Farnesyl diphosphate. Geranyl diphosphate + Isopentenyl diphosphate <=> Diphosphate + trans,trans-Farnesyl diphosphate (R02003, EC 2.5.1.10). Catalysed by geranylgeranyl diphosphate synthase, type II: CA347_1519.
3. trans,trans-Farnesyl diphosphate + Isopentenyl diphosphate <=> Geranylgeranyl diphosphate. trans,trans-Farnesyl diphosphate + Isopentenyl diphosphate <=> Diphosphate + Geranylgeranyl diphosphate (R02061, EC 2.5.1.29). Catalysed by geranylgeranyl diphosphate synthase, type II: CA347_1519.

Staphyloferrin A biosynthesis, L-ornithine => staphyloferrin A (module M00876, complete in this genome)
1. L-Ornithine <=> D-Ornithine (R00672, EC 5.1.1.12). Catalysed by ornithine racemase: CA347_2263.
2. D-Ornithine + Citrate <=> N5-Citryl-D-ornithine. D-Ornithine + Citrate + ATP <=> N5-Citryl-D-ornithine + AMP + Diphosphate (R12353, EC 6.3.2.58). Catalysed by D-ornithine---citrate ligase: CA347_2266.
3. N5-Citryl-D-ornithine + Citrate <=> Staphyloferrin A. N5-Citryl-D-ornithine + Citrate + ATP <=> Staphyloferrin A + AMP + Diphosphate (R12354, EC 6.3.2.57). Catalysed by staphyloferrin A synthase: CA347_2264.

Cysteine biosynthesis, serine => cysteine (module M00021, complete in this genome)
1. L-Serine <=> O-Acetyl-L-serine. L-Serine + Acetyl-CoA <=> O-Acetyl-L-serine + CoA (R00586, EC 2.3.1.30). Catalysed by serine O-acetyltransferase: cysE (CA347_544).
2. O-Acetyl-L-serine + Hydrogen sulfide <=> L-Cysteine. O-Acetyl-L-serine + Hydrogen sulfide <=> L-Cysteine + Acetate (R00897, EC 2.5.1.47). Catalysed by cysteine synthase: cysK (CA347_514).

Histidine biosynthesis, PRPP => histidine (module M00026, partly present)
1. 5-Phospho-alpha-D-ribose 1-diphosphate <=> 1-(5-Phospho-D-ribosyl)-ATP. 1-(5-Phospho-D-ribosyl)-ATP + Diphosphate <=> ATP + 5-Phospho-alpha-D-ribose 1-diphosphate (R01071, EC 2.4.2.17). Catalysed by ATP phosphoribosyltransferase: hisG (CA347_2759).
2. 1-(5-Phospho-D-ribosyl)-ATP <=> Phosphoribosyl-AMP. 1-(5-Phospho-D-ribosyl)-ATP + H2O <=> Phosphoribosyl-AMP + Diphosphate (R04035, EC 3.6.1.31). Catalysed by phosphoribosyl-AMP cyclohydrolase / phosphoribosyl-ATP pyrophosphohydrolase: hisE (CA347_2752).
3. Phosphoribosyl-AMP <=> 5-(5-Phospho-D-ribosylaminoformimino)-1-(5-phosphoribosyl)-imidazole-4-carboxamide. Phosphoribosyl-AMP + H2O <=> 5-(5-Phospho-D-ribosylaminoformimino)-1-(5-phosphoribosyl)-imidazole-4-carboxamide (R04037, EC 3.5.4.19). Catalysed by phosphoribosyl-AMP cyclohydrolase / phosphoribosyl-ATP pyrophosphohydrolase: hisE.
4. 5-(5-Phospho-D-ribosylaminoformimino)-1-(5-phosphoribosyl)-imidazole-4-carboxamide <=> N-(5'-Phospho-D-1'-ribulosylformimino)-5-amino-1-(5''-phospho-D-ribosyl)-4-imidazolecarboxamide (R04640, EC 5.3.1.16). Catalysed by phosphoribosylformimino-5-aminoimidazole carboxamide ribotide isomerase: hisA (CA347_2754).
5. N-(5'-Phospho-D-1'-ribulosylformimino)-5-amino-1-(5''-phospho-D-ribosyl)-4-imidazolecarboxamide <=> D-erythro-1-(Imidazol-4-yl)glycerol 3-phosphate. N-(5'-Phospho-D-1'-ribulosylformimino)-5-amino-1-(5''-phospho-D-ribosyl)-4-imidazolecarboxamide + L-Glutamine <=> D-erythro-1-(Imidazol-4-yl)glycerol 3-phosphate + 1-(5'-Phosphoribosyl)-5-amino-4-imidazolecarboxamide + L-Glutamate (R04558, EC 4.3.2.10). Catalysed by imidazole glycerol-phosphate synthase subunit HisF: hisF (CA347_2753); imidazole glycerol-phosphate synthase subunit HisH: hisH (CA347_2755).
6. D-erythro-1-(Imidazol-4-yl)glycerol 3-phosphate <=> 3-(Imidazol-4-yl)-2-oxopropyl phosphate. D-erythro-1-(Imidazol-4-yl)glycerol 3-phosphate <=> 3-(Imidazol-4-yl)-2-oxopropyl phosphate + H2O (R03457, EC 4.2.1.19). Catalysed by imidazoleglycerol-phosphate dehydratase: CA347_2756.
7. 3-(Imidazol-4-yl)-2-oxopropyl phosphate <=> L-Histidinol phosphate. L-Histidinol phosphate + 2-Oxoglutarate <=> 3-(Imidazol-4-yl)-2-oxopropyl phosphate + L-Glutamate (R03243, EC 2.6.1.9). Catalysed by histidinol-phosphate aminotransferase: CA347_2757, hisC (CA347_740).
8. L-Histidinol phosphate <=> L-Histidinol. Reaction R03013. No gene is listed for this step.
9. L-Histidinol <=> L-Histidinal. L-Histidinol + NAD+ <=> L-Histidinal + NADH + H+ (R03012, EC 1.1.1.23). Catalysed by histidinol dehydrogenase: hisD (CA347_2758).
10. L-Histidinal <=> L-Histidine. L-Histidinal + H2O + NAD+ <=> L-Histidine + NADH + H+ (R01163, EC 1.1.1.23). Catalysed by histidinol dehydrogenase: hisD.

Heme biosynthesis, plants and bacteria, glutamate => heme (module M00121, partly present)
1. L-Glutamate <=> L-Glutamyl-tRNA(Glu). Reaction R05578. No gene is listed for this step.
2. L-Glutamyl-tRNA(Glu) <=> (S)-4-Amino-5-oxopentanoate. L-Glutamyl-tRNA(Glu) + NADPH + H+ <=> (S)-4-Amino-5-oxopentanoate + tRNA(Glu) + NADP+ (R04109, EC 1.2.1.70). Catalysed by glutamyl-tRNA reductase: hemA (CA347_1665).
3. (S)-4-Amino-5-oxopentanoate <=> 5-Aminolevulinate. 5-Aminolevulinate <=> (S)-4-Amino-5-oxopentanoate (R02272, EC 5.4.3.8). Catalysed by glutamate-1-semialdehyde 2,1-aminomutase: hemL (CA347_1660), hemL (CA347_1884).
4. 5-Aminolevulinate <=> Porphobilinogen. 2 5-Aminolevulinate <=> Porphobilinogen + 2 H2O (R00036, EC 4.2.1.24). Catalysed by porphobilinogen synthase: hemB (CA347_1661).
5. Porphobilinogen <=> Hydroxymethylbilane. 4 Porphobilinogen + H2O <=> Hydroxymethylbilane + 4 Ammonia (R00084, EC 2.5.1.61). Catalysed by hydroxymethylbilane synthase: hemC (CA347_1663).
6. Hydroxymethylbilane <=> Uroporphyrinogen III. Hydroxymethylbilane <=> Uroporphyrinogen III + H2O (R03165, EC 4.2.1.75). Catalysed by uroporphyrinogen-III synthase: CA347_1662.
7. Uroporphyrinogen III <=> Coproporphyrinogen III. Uroporphyrinogen III <=> Coproporphyrinogen III + 4 CO2 (R03197, EC 4.1.1.37). Catalysed by uroporphyrinogen decarboxylase: hemE (CA347_1821).
8. Coproporphyrinogen III <=> Protoporphyrinogen IX. Reaction R03220 or R06895. No gene is listed for this step.
9. Protoporphyrinogen IX <=> Protoporphyrin. Protoporphyrinogen IX + 3 Oxygen <=> Protoporphyrin + 3 Hydrogen peroxide (R03222, EC 1.3.3.4). Catalysed by protoporphyrinogen/coproporphyrinogen III oxidase: hemG (CA347_1819).
10. Protoporphyrin <=> Heme. Protoporphyrin + Fe2+ <=> Heme + 2 H+ (R00310, EC 4.98.1.1). Catalysed by protoporphyrin/coproporphyrin ferrochelatase: hemH (CA347_1820).

Siroheme biosynthesis, glutamyl-tRNA => siroheme (module M00846, partly present)
1. L-Glutamyl-tRNA(Glu) <=> (S)-4-Amino-5-oxopentanoate. Reaction R04109 (hemA), as in step 2 of module M00121.
2. (S)-4-Amino-5-oxopentanoate <=> 5-Aminolevulinate. Reaction R02272 (hemL), as in step 3 of module M00121.
3. 5-Aminolevulinate <=> Porphobilinogen. Reaction R00036 (hemB), as in step 4 of module M00121.
4. Porphobilinogen <=> Hydroxymethylbilane. Reaction R00084 (hemC), as in step 5 of module M00121.
5. Hydroxymethylbilane <=> Uroporphyrinogen III. Reaction R03165 (CA347_1662), as in step 6 of module M00121.
6. Uroporphyrinogen III <=> Precorrin 2. 2 S-Adenosyl-L-methionine + Uroporphyrinogen III <=> 2 S-Adenosyl-L-homocysteine + Precorrin 2 (R03194, EC 2.1.1.107). Catalysed by uroporphyrin-III C-methyltransferase: cobA (CA347_2479).
7. Precorrin 2 <=> Sirohydrochlorin. Precorrin 2 + NAD+ <=> Sirohydrochlorin + NADH + H+ (R03947, EC 1.3.1.76). Catalysed by precorrin-2 dehydrogenase: CA347_2695.
8. Sirohydrochlorin <=> Siroheme. Reaction R02864. No gene is listed for this step.

Lysine biosynthesis, DAP aminotransferase pathway, aspartate => lysine (module M00527, partly present)
1. L-Aspartate <=> 4-Phospho-L-aspartate. Reaction R00480 (CA347_1266, CA347_1328), as in step 1 of module M00018.
2. 4-Phospho-L-aspartate <=> L-Aspartate 4-semialdehyde. Reaction R02291 (asd), as in step 2 of module M00018.
3. L-Aspartate 4-semialdehyde <=> (2S,4S)-4-Hydroxy-2,3,4,5-tetrahydrodipicolinate. L-Aspartate 4-semialdehyde + Pyruvate <=> (2S,4S)-4-Hydroxy-2,3,4,5-tetrahydrodipicolinate + H2O (R10147, EC 4.3.3.7). Catalysed by 4-hydroxy-tetrahydrodipicolinate synthase: dapA (CA347_1330).
4. (2S,4S)-4-Hydroxy-2,3,4,5-tetrahydrodipicolinate <=> 2,3,4,5-Tetrahydrodipicolinate. 2,3,4,5-Tetrahydrodipicolinate + NAD+ + H2O <=> (2S,4S)-4-Hydroxy-2,3,4,5-tetrahydrodipicolinate + NADH + H+ (R04198, EC 1.17.1.8). Catalysed by 4-hydroxy-tetrahydrodipicolinate reductase: dapB (CA347_1331). Alternatively: 2,3,4,5-Tetrahydrodipicolinate + NADP+ + H2O <=> (2S,4S)-4-Hydroxy-2,3,4,5-tetrahydrodipicolinate + NADPH + H+ (R04199, EC 1.17.1.8). Catalysed by 4-hydroxy-tetrahydrodipicolinate reductase: dapB.
5. 2,3,4,5-Tetrahydrodipicolinate <=> LL-2,6-Diaminoheptanedioate. Reaction R07613. No gene is listed for this step.
6. LL-2,6-Diaminoheptanedioate <=> meso-2,6-Diaminoheptanedioate. Reaction R02735. No gene is listed for this step.
7. meso-2,6-Diaminoheptanedioate <=> L-Lysine. meso-2,6-Diaminoheptanedioate <=> L-Lysine + CO2 (R00451, EC 4.1.1.20). Catalysed by diaminopimelate decarboxylase: lysA (CA347_1335).

C5 isoprenoid biosynthesis, mevalonate pathway (module M00095, partly present)
1. Acetyl-CoA <=> Acetoacetyl-CoA. 2 Acetyl-CoA <=> CoA + Acetoacetyl-CoA (R00238, EC 2.3.1.16, 2.3.1.9). Catalysed by acetyl-CoA C-acetyltransferase: thlA (CA347_367), CA347_591; acetyl-CoA acyltransferase: CA347_233.
2. Acetoacetyl-CoA + Acetyl-CoA <=> (S)-3-Hydroxy-3-methylglutaryl-CoA. (S)-3-Hydroxy-3-methylglutaryl-CoA + CoA <=> Acetyl-CoA + H2O + Acetoacetyl-CoA (R01978, EC 2.3.3.10). Catalysed by hydroxymethylglutaryl-CoA synthase: CA347_2620.
3. (S)-3-Hydroxy-3-methylglutaryl-CoA <=> (R)-Mevalonate. Reaction R02082. No gene is listed for this step.
4. (R)-Mevalonate <=> (R)-5-Phosphomevalonate. ATP + (R)-Mevalonate <=> ADP + (R)-5-Phosphomevalonate (R02245, EC 2.7.1.36). Catalysed by mevalonate kinase: mvk (CA347_605).
5. (R)-5-Phosphomevalonate <=> (R)-5-Diphosphomevalonate. ATP + (R)-5-Phosphomevalonate <=> ADP + (R)-5-Diphosphomevalonate (R03245, EC 2.7.4.2). Catalysed by phosphomevalonate kinase: CA347_607.
6. (R)-5-Diphosphomevalonate <=> Isopentenyl diphosphate. ATP + (R)-5-Diphosphomevalonate <=> ADP + Orthophosphate + Isopentenyl diphosphate + CO2 (R01121, EC 4.1.1.33). Catalysed by diphosphomevalonate decarboxylase: mvaD (CA347_606).
7. Isopentenyl diphosphate <=> Dimethylallyl diphosphate (R01123, EC 5.3.3.2). Catalysed by isopentenyl-diphosphate Delta-isomerase: fni (CA347_2425).

Ornithine-ammonia cycle (module M00978, partly present)
1. Ammonia <=> L-Glutamine. ATP + L-Glutamate + Ammonia <=> ADP + Orthophosphate + L-Glutamine (R00253, EC 6.3.1.2). Catalysed by glutamine synthetase: glnA (CA347_1226).
2. L-Glutamine <=> Carbamoyl phosphate. 2 ATP + L-Glutamine + HCO3- + H2O <=> 2 ADP + Orthophosphate + L-Glutamate + Carbamoyl phosphate (R00575, EC 6.3.5.5). Catalysed by carbamoyl-phosphate synthase large subunit: carB (CA347_1118); carbamoyl-phosphate synthase small subunit: carA (CA347_1117).
3. Carbamoyl phosphate <=> L-Citrulline. Carbamoyl phosphate + L-Ornithine <=> Orthophosphate + L-Citrulline (R01398, EC 2.1.3.3). Catalysed by ornithine carbamoyltransferase: argF (CA347_1081), argF (CA347_2711).
4. L-Citrulline <=> N-(L-Arginino)succinate. ATP + L-Citrulline + L-Aspartate <=> AMP + Diphosphate + N-(L-Arginino)succinate (R01954, EC 6.3.4.5). Catalysed by argininosuccinate synthase: argG (CA347_882).
5. N-(L-Arginino)succinate <=> L-Arginine. N-(L-Arginino)succinate <=> Fumarate + L-Arginine (R01086, EC 4.3.2.1). Catalysed by argininosuccinate lyase: argH (CA347_881).
6. L-Arginine <=> CO2 + Ammonia. Reaction R13308. No gene is listed for this step.

Phenylalanine biosynthesis, chorismate => phenylpyruvate => phenylalanine (module M00024, partly present)
1. Chorismate <=> Prephenate (R01715, EC 5.4.99.5). Catalysed by chorismate mutase: CA347_1636; 3-deoxy-7-phosphoheptulonate synthase / chorismate mutase: aroA.
2. Prephenate <=> Phenylpyruvate. Prephenate <=> Phenylpyruvate + H2O + CO2 (R01373, EC 4.2.1.51). Catalysed by prephenate dehydratase: CA347_2004.
3. Phenylpyruvate <=> L-Phenylalanine. L-Phenylalanine + 2-Oxoglutarate <=> Phenylpyruvate + L-Glutamate (R00694, EC 2.6.1.9). Catalysed by histidinol-phosphate aminotransferase: CA347_2757, hisC.

Further reactions
* 3-Oxo-OPC8-CoA <=> OPC6-CoA. OPC6-CoA + Acetyl-CoA <=> CoA + 3-Oxo-OPC8-CoA (R07891, EC 2.3.1.16). Catalysed by acetyl-CoA acyltransferase: CA347_233.
* 3-Oxo-OPC6-CoA <=> OPC4-CoA. OPC4-CoA + Acetyl-CoA <=> CoA + 3-Oxo-OPC6-CoA (R07895, EC 2.3.1.16). Catalysed by acetyl-CoA acyltransferase: CA347_233.
* 3-Oxo-OPC4-CoA <=> (+)-7-Isojasmonic acid CoA. (+)-7-Isojasmonic acid CoA + Acetyl-CoA <=> CoA + 3-Oxo-OPC4-CoA (R07899, EC 2.3.1.16). Catalysed by acetyl-CoA acyltransferase: CA347_233.
* (S)-3-Hydroxy-3-methylglutaryl-CoA <=> (R)-Mevalonate. (R)-Mevalonate + CoA + 2 NAD+ <=> (S)-3-Hydroxy-3-methylglutaryl-CoA + 2 NADH + 2 H+ (R02081, EC 1.1.1.88). Catalysed by hydroxymethylglutaryl-CoA reductase: CA347_2619.
* 2-Phosphoglycolate <=> Glycolate. 2-Phosphoglycolate + H2O <=> Glycolate + Orthophosphate (R01334, EC 3.1.3.18). Catalysed by phosphoglycolate phosphatase: CA347_571, CA347_588.
* Hydrogen peroxide <=> Oxygen. 2 Hydrogen peroxide <=> Oxygen + 2 H2O (R00009, EC 1.11.1.6). Catalysed by catalase: CA347_1273.
* Glycine <=> L-Serine. 5,10-Methylenetetrahydrofolate + Glycine + H2O <=> Tetrahydrofolate + L-Serine (R00945, EC 2.1.2.1). Catalysed by glycine hydroxymethyltransferase: glyA (CA347_2192).
* Hydroxypyruvate <=> D-Glycerate. D-Glycerate + NAD+ <=> Hydroxypyruvate + NADH + H+ (R01388, EC 1.1.1.26). Catalysed by glyoxylate reductase: gyaR (CA347_851).
* Glycine <=> Ammonia. Glycine + Tetrahydrofolate + NAD+ <=> 5,10-Methylenetetrahydrofolate + Ammonia + CO2 + NADH + H+ (R01221, EC 1.4.1.27). Catalysed by glycine cleavage system P protein (glycine dehydrogenase) subunit 1: CA347_1533; glycine cleavage system P protein (glycine dehydrogenase) subunit 2: CA347_1532; dihydrolipoyl dehydrogenase: lpdA (CA347_1011), lpdA (CA347_1516); glycine cleavage system T protein (aminomethyltransferase): gcvT (CA347_1534); glycine cleavage system H protein: gcvH (CA347_826).
* 2-Methoxy-6-all-trans-polyprenyl-1,4-benzoquinol <=> 5-Methoxy-2-methyl-3-(all-trans-polyprenyl)benzene-1,4-diol. S-Adenosyl-L-methionine + 2-Methoxy-6-all-trans-polyprenyl-1,4-benzoquinol <=> S-Adenosyl-L-homocysteine + 5-Methoxy-2-methyl-3-(all-trans-polyprenyl)benzene-1,4-diol (R09737, EC 2.1.1.201). Catalysed by demethylmenaquinone methyltransferase / 2-methoxy-6-polyprenyl-1,4-benzoquinol methylase: ubiE.
* D-Fructose 6-phosphate <=> D-Mannose 6-phosphate. D-Mannose 6-phosphate <=> D-Fructose 6-phosphate (R00772, EC 5.3.1.8). Catalysed by mannose-6-phosphate isomerase: manA (CA347_2223), manA (CA347_2720).
* 4-(Cytidine 5'-diphospho)-2-C-methyl-D-erythritol <=> 2-Phospho-4-(cytidine 5'-diphospho)-2-C-methyl-D-erythritol. 4-(Cytidine 5'-diphospho)-2-C-methyl-D-erythritol + ATP <=> 2-Phospho-4-(cytidine 5'-diphospho)-2-C-methyl-D-erythritol + ADP (R05634, EC 2.7.1.148). Catalysed by 4-diphosphocytidyl-2-C-methyl-D-erythritol kinase: ispE (CA347_495).
* Anthraniloyl-CoA <=> 2-Methylquinolin-4-ol. Anthraniloyl-CoA + 2 Malonyl-CoA <=> 2-Methylquinolin-4-ol + 3 CO2 + 3 CoA (R12049, EC 2.3.1.-). Catalysed by acyl carrier protein: acpP (CA347_1148).
* Indoleglycerol phosphate <=> Indole. Indoleglycerol phosphate <=> Indole + D-Glyceraldehyde 3-phosphate (R02340, EC 4.2.1.20). Catalysed by tryptophan synthase alpha chain: trpA; tryptophan synthase beta chain: trpB.
* L-Methionine <=> S-Adenosyl-L-methionine. Orthophosphate + Diphosphate + S-Adenosyl-L-methionine <=> ATP + L-Methionine + H2O (R00177, EC 2.5.1.6). Catalysed by S-adenosylmethionine synthetase: metK (CA347_1778).
* Acetyl-CoA + Oxaloacetate <=> Citrate. Citrate + CoA <=> Acetyl-CoA + H2O + Oxaloacetate (R00351, EC 2.3.3.5). Catalysed by 2-methylcitrate synthase: citZ (CA347_1687).
* Citrate <=> cis-Aconitate. Citrate <=> cis-Aconitate + H2O (R01325, EC 4.2.1.3). Catalysed by aconitate hydratase A / 2-methylisocitrate dehydratase: acnA (CA347_1288).
* cis-Aconitate <=> Isocitrate. Isocitrate <=> cis-Aconitate + H2O (R01900, EC 4.2.1.3). Catalysed by aconitate hydratase A / 2-methylisocitrate dehydratase: acnA.
* Fe-coproporphyrin III <=> Heme. Fe-coproporphyrin III + 2 Hydrogen peroxide <=> Heme + 2 CO2 + 4 H2O (R11522, EC 1.3.98.5). Catalysed by hydrogen peroxide-dependent heme synthase: CA347_602.
* L-Arogenate <=> L-Phenylalanine. L-Arogenate <=> L-Phenylalanine + H2O + CO2 (R00691, EC 4.2.1.51). Catalysed by prephenate dehydratase: CA347_2004.
* trans,trans-Farnesyl diphosphate <=> di-trans,poly-cis-Undecaprenyl diphosphate. trans,trans-Farnesyl diphosphate + 8 Isopentenyl diphosphate <=> di-trans,poly-cis-Undecaprenyl diphosphate + 8 Diphosphate (R06447, EC 2.5.1.31). Catalysed by undecaprenyl diphosphate synthase: uppS (CA347_1178).
